Cardiolipin Biosynthesis CL(18:0/10:0/10:0/10:0) (SMP0676334)

Organism: Escherichia coli O157:H7
Category: Metabolite Pathway / Metabolic
Propagated by homology from SMP0641521

Description
Phospholipids are membrane components in E. coli. The major phospholipids of E. coli are phosphatidylethanolamine, phosphatidylglycerol, and cardiolipin. All phospholipids contain sn-glycerol-3-phosphate esterified with fatty acids at the sn-1 and sn-2 positions. The reaction starts from a glycerone phosphate (dihydroxyacetone phosphate) produced in glycolysis. The glycerone phosphate is transformed into an sn-glycerol 3-phosphate (glycerol 3 phosphate) by NADPH-driven glycerol-3-phosphate dehydrogenase. sn-Glycerol 3-phosphate is transformed to a 1-acyl-sn-glycerol 3-phosphate (lysophosphatidic acid). This can be achieved by an sn-glycerol-3-phosphate acyltransferase that interacts either with a long-chain acyl-CoA or with an acyl-[acp]. The 1-acyl-sn-glycerol 3-phosphate is transformed into a 1,2-diacyl-sn-glycerol 3-phosphate (phosphatidic acid) through a 1-acylglycerol-3-phosphate O-acyltransferase. This compound is then converted into a CPD-diacylglycerol through a CTP phosphatidate cytididyltransferase. CPD-diacylglycerol can be transformed either into an L-1-phosphatidylserine or an L-1-phosphatidylglycerol-phosphate through a phosphatidylserine synthase or a phosphatidylglycerophosphate synthase, respectively. The L-1-phosphatidylserine transforms into L-1-phosphatidylethanolamine through a phosphatidylserine decarboxylase. On the other hand, L-1-phosphatidylglycerol-phosphate gets transformed into an L-1-phosphatidyl-glycerol through a phosphatidylglycerophosphatase. These 2 products combine to produce a cardiolipin and an ethanolamine. The L-1 phosphatidyl-glycerol can also interact with cardiolipin synthase resulting in a glycerol and a cardiolipin.

References
PMID 8041620, PMID 9278503, PMID 16738553, PMID 10074094, PMID 6251087, PMID 6997313, PMID 1557036, PMID 2995358, PMID 2002065, PMID 9205837, PMID 3042771, PMID 7610040, PMID 2846511, PMID 8940025, PMID 9097039, PMID 2846510